Pentose and glucuronate interconversions in Escherichia coli Jurua 20 10
Subsystem of AGORA2 Escherichia coli Jurua 20 10, a genome-scale metabolic model of Escherichia coli Jurua 20 10, version 2.01. It holds 27 reactions and 46 genes.

1. 2-dehydro-3-deoxy-D-pentonate aldolase (2DDPENGAL)
   2-Dehydro-3-deoxy-L-pentonate <=> glycolaldehyde + Pyruvate  (cytosol)
   Genes: WP_001198699.1

2. 2-Dehydro-3-deoxy-D-fuconate glycolaldehyde (DHDOFGA)
   2-Dehydro-3-deoxy-D-fuconate <=> (R)-lactaldehyde + Pyruvate  (cytosol)
   Genes: WP_001198699.1

3. lacaldehyde reductase (R-propane-1,2-diol forming) (LCARR), EC 1.1.1.77
   H+ + (R)-lactaldehyde + NADH <=> (R)-propane-1,2-diol + NAD+  (cytosol)
   Genes: ECJURUA2010_RS15190 or WP_000013588.1

4. arabinose-5-phosphate isomerase (A5PISO), EC 5.3.1.13
   D-ribulose 5-phosphate(2-) <=> D-Arabinose 5-phosphate  (cytosol)
   Genes: ECJURUA2010_RS18455 or ECJURUA2010_RS15510

5. ATP:D-arabinose 5-phosphotransferase (ARABDPT)
   D-Arabinose + ATP <=> ADP + D-Arabinose 5-phosphate + H+  (cytosol)
   Genes: ECJURUA2010_RS21075

6. altronate hydrolase (ALTRH), EC 4.2.1.7
   D-Altronate => 2-Dehydro-3-deoxy-D-gluconate + H2O  (cytosol)
   Genes: WP_004031951.1 or ECJURUA2010_RS17910

7. 2-dehydro-3-deoxygluconokinase (DDGLK), EC 2.7.1.178, 2.7.1.45
   2-Dehydro-3-deoxy-D-gluconate + ATP => 2-Dehydro-3-deoxy-D-gluconate 6-phosphate + ADP + H+  (cytosol)
   Genes: ECJURUA2010_RS20125

8. 2-deoxy-D-gluconate 3-dehydrogenase (DGC3D2)
   2-Dehydro-3-deoxy-D-gluconate + NAD+ <=> 2,5-Diketo-3-deoxy-D-gluconate + H+ + NADH  (cytosol)
   Genes: WP_000603517.1 or ECJURUA2010_RS15505

9. L-arabinose isomerase (ARAI), EC 5.3.1.4
   L-arabinose <=> L-Ribulose  (cytosol)
   Genes: (WP_000151734.1 or ECJURUA2010_RS25200) or (ECJURUA2010_RS08885 or WP_001170686.1 or ECJURUA2010_RS11350)

10. 2-deoxy-D-gluconate 3-dehydrogenase (DOGDH)
   2-Deoxy-D-gluconate + NAD+ <=> 3-Dehydro-2-deoxy-D-gluconate + H+ + NADH  (cytosol)
   Genes: WP_000603517.1 or ECJURUA2010_RS15505

11. D ribose aldose ketose isomerase (DRIBI)
   D-ribose <=> D-ribulose  (cytosol)
   Genes: ECJURUA2010_RS06995

12. L-Galactono-1,4-lactone:oxygen 3-oxidoreductase (GLACOR)
   L-Galactono-1,4-lactone + O2 <=> L-ascorbate + Hydrogen peroxide + H+  (cytosol)
   Genes: WP_000853959.1

13. D-Galactono-1,4-lactone hydroxyacylhydrolase (GLHAH)
   gamma-D-Galactonolactone + H2O <=> D-Galactonate + H+  (cytosol)
   Genes: WP_000635545.1

14. ATP:D-galacturonate 1-phosphotransferase (GLRNTPT)
   ATP + D-Galacturonate <=> ADP + D-Galacturonate 1-phosphate  (cytosol)
   Genes: WP_001295424.1

15. glucuronate isomerase (D-glucuronate) (GUI1), EC 5.3.1.12
   D-glucuronate <=> D-Fructuronate  (cytosol)
   Genes: ECJURUA2010_RS17915 or WP_000187441.1

16. Mannonate oxidoreductase (MANAO), EC 1.1.1.57
   D-Mannonate + NAD+ <=> D-Fructuronate + H+ + NADH  (cytosol)
   Genes: (ECJURUA2010_RS08500 or ECJURUA2010_RS24420 or WP_000527756.1 or WP_000848214.1) or WP_000208194.1

17. glucuronate isomerase (D-galacturonate) (GUI2), EC 5.3.1.12
   D-Galacturonate <=> D-Tagaturonate  (cytosol)
   Genes: ECJURUA2010_RS17915 or WP_000187441.1

18. tagaturonate reductase (TAGURr), EC 1.1.1.58
   D-Altronate + NAD+ <=> H+ + NADH + D-Tagaturonate  (cytosol)
   Genes: WP_000854643.1 or ECJURUA2010_RS08355

19. 3-keto-L-gulonate 6-phosphate decarboxylase (KG6PDC), EC 4.1.1.85
   3-keto-L-gulonate-6-phosphate + H+ => CO2 + L-Xylulose 5-phosphate  (cytosol)
   Genes: ECJURUA2010_RS23865

20. L-ribulose-5-phosphate 3-epimerase (RB5PE), EC 5.1.3.22, 5.-.-.-
   L-Ribulose 5-phosphate <=> L-Xylulose 5-phosphate  (cytosol)
   Genes: 1116000.3.3811_38.peg

21. D-mannonate hydrolyase (MNNH), EC 4.2.1.8
   D-Mannonate => 2-Dehydro-3-deoxy-D-gluconate + H2O  (cytosol)
   Genes: ECJURUA2010_RS24415 or WP_000438591.1

22. ATP:D-ribulose-5-phosphate 1-phosphotransferase (PRKIN), EC 2.7.1.19
   ATP + D-ribulose 5-phosphate(2-) <=> ADP + H+ + D-Ribulose 1,5-bisphosphate  (cytosol)
   Genes: WP_001274680.1 or ECJURUA2010_RS24800

23. L-ribulose-phosphate 4-epimerase (RBP4E), EC 5.1.3.4
   L-Ribulose 5-phosphate <=> D-xylulose 5-phosphate(2-)  (cytosol)
   Genes: WP_001170846.1 or WP_000888642.1 or ECJURUA2010_RS25195

24. Rhamnulokinase (RMK2), EC 2.7.1.5
   ATP + L-xylulose <=> ADP + H+ + L-Xylulose 1-phosphate  (cytosol)
   Genes: ECJURUA2010_RS22185 or WP_000144035.1

25. UDP-glucose 4,6-hydro-lyase (UDP-4-dehydro-6-deoxy-D-glucose-forming) (UDPG46HL)
   UDPglucose <=> H2O + UDP-4-dehydro-6-deoxy-D-glucose  (cytosol)
   Genes: WP_000438591.1 or ECJURUA2010_RS24415

26. UDPglucoseNAD+ oxidoreductase (UDPGDr), EC 1.1.1.22
   H2O + 2 NAD+ + UDPglucose <=> 3 H+ + 2 NADH + UDP-D-glucuronate  (cytosol)
   Genes: WP_000704862.1 or ECJURUA2010_RS11250

27. xylose isomerase (XYLI1), EC 5.3.1.5
   aldehydo-D-xylose <=> D-xylulose  (cytosol)
   Genes: (ECJURUA2010_RS20355 or WP_001149592.1) or (ECJURUA2010_RS22845 or WP_000790009.1)